JX_bin_12_pep (JianfengLiu1/Biohydrogen_GEMs_iMeta): Inorganic Ion Transport and Metabolism
Organism: an organism or community that the file does not name
12 reactions and 5 genes.
The model file names no subsystems; reactions are grouped by the subsystem or pathway that their identifiers have in BiGG, VMH, KEGG or MetaCyc, so a group may be only a fragment of its pathway.

reaction | equation | compartment | EC | gene rule | PMID
CAt6pp: Calcium / sodium antiporter (1:1) | Calcium [cytosol] + Sodium [periplasm] <=> Calcium [periplasm] + Sodium [cytosol] | several | - | - | -
CD2tpp: Cadmium (+2) transport in via permease (no H+) | Cadmium [periplasm] => Cadmium [cytosol] | several | - | - | -
FEROpp: Ferroxidase | 4 Fe2+ + 4 H+ + O2 => 4 Iron (Fe3+) + 2 H2O | periplasm | 1.16.3.1 | JX_bin_12_GM000228 | -
H2SO: Hydrogen sulfide oxidation | Hydrogen sulfide + 2 O2 => 2 H+ + Sulfate | cytosol | - | none (spontaneous) | -
Kt3pp: Potassium transport out via proton antiport (periplasm) | H+ [periplasm] + Potassium [cytosol] => H+ [cytosol] + Potassium [periplasm] | several | - | JX_bin_12_GM000585 or JX_bin_12_GM001758 | -
NH4tpp: Ammonia reversible transport (periplasm) | Ammonium [periplasm] <=> Ammonium [cytosol] | several | - | none (spontaneous) | -
NO3t7pp: Nitrate transport in via nitrite antiport (periplasm) | Nitrite [cytosol] + Nitrate [periplasm] => Nitrite [periplasm] + Nitrate [cytosol] | several | - | - | -
NOtpp: NO transport (diffusion) | Nitric oxide [periplasm] <=> Nitric oxide [cytosol] | several | - | none (spontaneous) | -
O2tpp: O2 transport via diffusion (periplasm) | O2 [periplasm] <=> O2 [cytosol] | several | - | none (spontaneous) | -
ZN2abcpp: Zinc (Zn+2) ABC transporter, efflux (periplasm) | ATP [cytosol] + H2O [cytosol] + Zinc [cytosol] => ADP [cytosol] + H+ [cytosol] + Phosphate [cytosol] + Zinc [periplasm] | several | 3.6.3.5 | JX_bin_12_GM001564 | -
MG2t3_2pp: Magnesium (Mg+2) transport in/out via proton antiport (periplasm) | 2 H+ [periplasm] + Magnesium [cytosol] => 2 H+ [cytosol] + Magnesium [periplasm] | several | - | - | -
MG2uabcpp: Magnesium (Mg+2) ABC transporter (ubtake, periplasm) | ATP [cytosol] + H2O [cytosol] + Magnesium [periplasm] => ADP [cytosol] + H+ [cytosol] + Magnesium [cytosol] + Phosphate [cytosol] | several | 3.6.3.2 | JX_bin_12_GM000592 | -